Linoleate metabolism in Homo sapiens
Subsystem of blankName (saracardoso/Metabolic_Models), a genome-scale metabolic model of Homo sapiens. It holds 29 reactions and 61 genes.

- linoleate + O2 → 11-HpODE in the cytosol. MAR02439 (EC 1.13.11.45), no gene assigned. PMID 11686005. KEGG R05718; MetaNetX MNXR103889.
- linoleate + O2 → 13(S)-HPODE in the cytosol. MAR02440 (EC 1.13.11.12, 1.13.11.33), encoded by ALOX15 or ALOX15B. KEGG R03626; MetaNetX MNXR101097. Closed in the default model.
- 13(S)-HPODE + H+ + NADPH → 13(S)-HODE + H2O + NADP+ in the cytosol. MAR02441 (EC 1.11.1.9), encoded by GPX7 or PRDX6 or GPX8 or GPX4 or GPX2 or GPX6 or GPX3 or GPX5 or GPX1.
- 13(S)-HPODE + H2O ⇌ 4-hydroperoxy-2-nonenal + nonanoic acid in the cytosol. MAR02442, no gene assigned. PMID 11408659, 11686005. MetaNetX MNXR103890.
- 4-hydroperoxy-2-nonenal ⇌ 4-oxo-2-nonenal + H2O in the cytosol. MAR02453, no gene assigned. PMID 11408659, 11686005. MetaNetX MNXR103656.
- 1-hydroperoxy-8-carboxyoctyl-3,4-epoxynon-(2E)-enyl-ether ⇌ 4-oxo-2-nonenal + azelaic acid + 3 H+ in the cytosol. MAR02451, no gene assigned. PMID 11686005, 11408659. MetaNetX MNXR103893.
- 1-hydroperoxy-8-carboxyoctyl-3,4-epoxynon-(2E)-enyl-ether ⇌ 3,4-epoxynonanal + azelaic acid + H+ in the cytosol. MAR02452, no gene assigned. PMID 11686005, 11408659. MetaNetX MNXR103892.
- 3,4-epoxynonanal ⇌ 4-hydroxy-2-nonenal in the cytosol. MAR02454, no gene assigned. PMID 11686005, 11408659. MetaNetX MNXR103891.
- 13(S)-HPODE + ferricytochrome C + H+ ⇌ 13-oxy-radical-octadecadienoate + ferrocytochrome C + H2O in the cytosol. MAR02443, no gene assigned.
- 12,13-epoxylinoleic acid-radical ⇌ 13-oxy-radical-octadecadienoate in the cytosol. MAR02445, no gene assigned. PMID 11742529.
- 12,13-epoxy-9-alkoxy-(10E)-octadecenoate + ferricytochrome C + H2O ⇌ 12,13-epoxy-9-hydroperoxy-(10E)-octadecenoate + ferrocytochrome C + H+ in the cytosol. MAR02447, no gene assigned.
- 12,13-epoxy-9-hydroperoxy-(10E)-octadecenoate + monodehydroascorbate ⇌ 12,13-epoxylinoleic acid-radical + ascorbate + O2 in the cytosol. MAR02446, no gene assigned. PMID 11742529.
- H+ + linoleate + NADPH + O2 → 9(10)-EpOME + H2O + NADP+ in the cytosol. MAR02455 (EC 1.14.14.1), encoded by CYP3A43 or CYP2D6 or CYP3A5 or CYP2C18 or CYP2E1 or CYP2J2 or CYP19A1 or CYP1B1 or CYP2C9 or CYP2C8 or CYP1A1 or CYP1A2 or CYP4B1 or CYP2U1 or CYP3A4 or CYP3A7 or CYP2C19 or CYP2S1 or CYP4F11 or CYP4Z1 or CYP4F12 or CYP4X1 or CYP4F8 or CYP2B6 or CYP2F1 or CYP2A13 or CYP2A7 or CYP2A6. KEGG R07055; MetaNetX MNXR110765. Closed in the default model.
- 9(10)-EpOME + H2O ⇌ 9,10-hydroxyoctadec-12(Z)-enoate in the cytosol. MAR02459 (EC 3.3.2.9, 3.3.2.10), encoded by EPHX2 or EPHX1. PMID 10933884. KEGG R07122; MetaNetX MNXR103854.
- 10-hydroxy-octadec-(12Z)-enoate-9-beta-D-glucuronide + H+ + UDP ⇌ 9,10-hydroxyoctadec-12(Z)-enoate + UDP-glucuronate in the cytosol. MAR02463 (EC 2.4.1.17), encoded by UGT2B10 or UGT2A3 or UGT2B28 or UGT3A1 or UGT2B4 or UGT1A6 or UGT3A2 or UGT2B7 or UGT2A1 or UGT2B15 or UGT2B17 or UGT2B11 or UGT1A5 or UGT1A9 or UGT1A1 or UGT1A8 or UGT1A10 or UGT1A3 or UGT1A7 or UGT1A4. PMID 10933884.
- 12,13-hydroxyoctadec-9(z)-enoate + UDP-glucuronate ⇌ 12-hydroxy-13-O-D-glucuronoside-octadec-(9Z)-enoate + H+ + UDP in the cytosol. MAR02467 (EC 2.4.1.17), encoded by UGT2B10 or UGT2A3 or UGT2B28 or UGT3A1 or UGT2B4 or UGT1A6 or UGT3A2 or UGT2B7 or UGT2A1 or UGT2B15 or UGT2B17 or UGT2B11 or UGT1A5 or UGT1A9 or UGT1A1 or UGT1A8 or UGT1A10 or UGT1A3 or UGT1A7 or UGT1A4. PMID 10933884.
- 12,13-hydroxyoctadec-9(z)-enoate + UDP-glucuronate ⇌ 12-O-D-glucuronoside-13-hydroxyoctadec-(9Z)-enoate + H+ + UDP in the cytosol. MAR02469 (EC 2.4.1.17), encoded by UGT2B10 or UGT2A3 or UGT2B28 or UGT3A1 or UGT2B4 or UGT1A6 or UGT3A2 or UGT2B7 or UGT2A1 or UGT2B15 or UGT2B17 or UGT2B11 or UGT1A5 or UGT1A9 or UGT1A1 or UGT1A8 or UGT1A10 or UGT1A3 or UGT1A7 or UGT1A4. PMID 10933884.
- H+ + linoleate + NADPH + O2 → 9(10)-EpOME + H2O + NADP+ in the endoplasmic reticulum. MAR02456 (EC 1.14.14.1), encoded by CYP3A43 or CYP2D6 or CYP3A5 or CYP2C18 or CYP2E1 or CYP2J2 or CYP19A1 or CYP1B1 or CYP2C9 or CYP2C8 or CYP1A1 or CYP1A2 or CYP4B1 or CYP2U1 or CYP3A4 or CYP3A7 or CYP2C19 or CYP2S1 or CYP4F11 or CYP4Z1 or CYP4F12 or CYP4X1 or CYP4F8 or CYP2B6 or CYP2F1 or CYP2A13 or CYP2A7 or CYP2A6. KEGG R07055; MetaNetX MNXR110765.
- 9(10)-EpOME + H2O ⇌ 9,10-hydroxyoctadec-12(Z)-enoate in the endoplasmic reticulum. MAR02460 (EC 3.3.2.9, 3.3.2.10), encoded by EPHX2 or EPHX1. PMID 10933884. KEGG R07122; MetaNetX MNXR103854.
- 9,10-hydroxyoctadec-12(Z)-enoate + UDP-glucuronate → 10-hydroxy-octadec-(12Z)-enoate-9-beta-D-glucuronide + H+ + UDP in the endoplasmic reticulum. MAR02464 (EC 2.4.1.17), encoded by UGT2B10 or UGT2A3 or UGT2B28 or UGT3A1 or UGT2B4 or UGT1A6 or UGT3A2 or UGT2B7 or UGT2A1 or UGT2B15 or UGT2B17 or UGT2B11 or UGT1A5 or UGT1A9 or UGT1A1 or UGT1A8 or UGT1A10 or UGT1A3 or UGT1A7 or UGT1A4. PMID 10933884. MetaNetX MNXR103859.
- H+ + linoleate + NADPH + O2 → 12(13)-EpOME + H2O + NADP+ in the cytosol. MAR02457 (EC 1.14.14.1), encoded by CYP3A43 or CYP2D6 or CYP3A5 or CYP2C18 or CYP2E1 or CYP2J2 or CYP19A1 or CYP1B1 or CYP2C9 or CYP2C8 or CYP1A1 or CYP1A2 or CYP4B1 or CYP2U1 or CYP3A4 or CYP3A7 or CYP2C19 or CYP2S1 or CYP4F11 or CYP4Z1 or CYP4F12 or CYP4X1 or CYP4F8 or CYP2B6 or CYP2F1 or CYP2A13 or CYP2A7 or CYP2A6. KEGG R07056; MetaNetX MNXR110766. Closed in the default model.
- 12(13)-EpOME + H2O ⇌ 12,13-hydroxyoctadec-9(z)-enoate in the cytosol. MAR02465 (EC 3.3.2.9, 3.3.2.10), encoded by EPHX2 or EPHX1. PMID 10933884. MetaNetX MNXR103853.
- H+ + linoleate + NADPH + O2 → 12(13)-EpOME + H2O + NADP+ in the endoplasmic reticulum. MAR02458 (EC 1.14.14.1), encoded by CYP3A43 or CYP2D6 or CYP3A5 or CYP2C18 or CYP2E1 or CYP2J2 or CYP19A1 or CYP1B1 or CYP2C9 or CYP2C8 or CYP1A1 or CYP1A2 or CYP4B1 or CYP2U1 or CYP3A4 or CYP3A7 or CYP2C19 or CYP2S1 or CYP4F11 or CYP4Z1 or CYP4F12 or CYP4X1 or CYP4F8 or CYP2B6 or CYP2F1 or CYP2A13 or CYP2A7 or CYP2A6. KEGG R07056; MetaNetX MNXR110766.
- 12(13)-EpOME + H2O ⇌ 12,13-hydroxyoctadec-9(z)-enoate in the endoplasmic reticulum. MAR02466 (EC 3.3.2.9, 3.3.2.10), encoded by EPHX2 or EPHX1. PMID 10933884. MetaNetX MNXR103853.
- 12,13-hydroxyoctadec-9(z)-enoate + UDP-glucuronate → 12-hydroxy-13-O-D-glucuronoside-octadec-(9Z)-enoate + H+ + UDP in the endoplasmic reticulum. MAR02468 (EC 2.4.1.17), encoded by UGT2B10 or UGT2A3 or UGT2B28 or UGT3A1 or UGT2B4 or UGT1A6 or UGT3A2 or UGT2B7 or UGT2A1 or UGT2B15 or UGT2B17 or UGT2B11 or UGT1A5 or UGT1A9 or UGT1A1 or UGT1A8 or UGT1A10 or UGT1A3 or UGT1A7 or UGT1A4. PMID 10933884. MetaNetX MNXR103855.
- 12,13-hydroxyoctadec-9(z)-enoate + UDP-glucuronate → 12-O-D-glucuronoside-13-hydroxyoctadec-(9Z)-enoate + H+ + UDP in the endoplasmic reticulum. MAR02470 (EC 2.4.1.17), encoded by UGT2B10 or UGT2A3 or UGT2B28 or UGT3A1 or UGT2B4 or UGT1A6 or UGT3A2 or UGT2B7 or UGT2A1 or UGT2B15 or UGT2B17 or UGT2B11 or UGT1A5 or UGT1A9 or UGT1A1 or UGT1A8 or UGT1A10 or UGT1A3 or UGT1A7 or UGT1A4. PMID 10933884. MetaNetX MNXR103858.
- 12,13-epoxy-9-alkoxy-(10E)-octadecenoate + H2O → 9,10-12,13-diepoxy-octadecanoate + hydroxide in the cytosol. MAR02449, no gene assigned. PMID 11686005, 11408659.
- 9,10-12,13-diepoxy-octadecanoate + O2 → 1-hydroperoxy-8-carboxyoctyl-3,4-epoxynon-(2E)-enyl-ether in the cytosol. MAR02450, no gene assigned. PMID 11686005, 11408659.
- 9,10-12,13-diepoxy-octadecanoate → 12,13-epoxy-9-alkoxy-(10E)-octadecenoate + H+ in the cytosol. RE3410C (EC 4.2.1.17), no gene assigned. PMID 11408659, 11686005. Closed in the default model.